KBase model GCF_000828635.1: Pyrimidine metabolism
Organism: Sulfuritalea hydrogenivorans sk43H
28 reactions and 25 genes.
The model file names no subsystems; reactions are grouped by the subsystem or pathway that their identifiers have in BiGG, VMH, KEGG or MetaCyc, so a group may be only a fragment of its pathway.

- ATP + dCDP ⇌ ADP + dCTP in the cytosol. ATP:dCDP phosphotransferase (EC 2.7.4.6), encoded by SUTH_RS05235. KEGG R02326.
- H2O + H+ + dCTP → NH3 + dUTP in the cytosol. dCTP aminohydrolase (EC 3.5.4.13), encoded by SUTH_RS15830. KEGG R02325.
- ATP + dUDP ⇌ ADP + dUTP in the cytosol. ATP:dUDP phosphotransferase (EC 2.7.4.6), encoded by SUTH_RS05235. KEGG R02331.
- H2O + dUTP → PPi + 2 H+ + dUMP in the cytosol. dUTP nucleotidohydrolase (EC 3.6.1.19, 3.6.1.23), encoded by SUTH_RS05345. KEGG R02100.
- H2O + dUMP → Phosphate + Deoxyuridine in the cytosol. 2'-Deoxyuridine 5'-monophosphate phosphohydrolase (EC 3.1.3.5), encoded by SUTH_RS06355 or SUTH_RS12090. KEGG R02102.
- 5-10-Methylenetetrahydrofolate + dUMP → dTMP + Dihydrofolate in the cytosol. 5,10-Methylenetetrahydrofolate:dUMP C-methyltransferase (EC 2.1.1.45), encoded by SUTH_RS15765. KEGG R02101.
- H2O + dTMP → Phosphate + Thymidine in the cytosol. Thymidylate 5'-phosphohydrolase (EC 3.1.3.35, 3.1.3.5), encoded by SUTH_RS06355. KEGG R01569.
- ATP + H+ + dTMP ⇌ ADP + dTDP in the cytosol. ATP:dTMP phosphotransferase (EC 2.7.4.12, 2.7.4.13, 2.7.4.9), encoded by SUTH_RS09200. KEGG R02094.
- ATP + dTDP ⇌ ADP + TTP in the cytosol. ATP:dTDP phosphotransferase (EC 2.7.4.6), encoded by SUTH_RS05235. KEGG R02093.
- H2O + dCMP → Phosphate + Deoxycytidine in the cytosol. 2'-Deoxycytidine 5'-monophosphate phosphohydrolase (EC 3.1.3.-, 3.1.3.5), encoded by SUTH_RS06355. KEGG R01664.
- PRPP + Orotate → PPi + H+ + Orotidylic acid in the cytosol. Orotidine-5'-phosphate:diphosphate phospho-alpha-D-ribosyl-transferase (EC 2.4.2.10), encoded by SUTH_RS01125. KEGG R01870.
- H+ + Orotidylic acid → CO2 + UMP in the cytosol. orotidine-5'-phosphate carboxy-lyase (UMP-forming) (EC 4.1.1.23), encoded by SUTH_RS13410. KEGG R00965.
- H2O + UMP → Phosphate + Uridine in the cytosol. Uridine 5'-monophosphate phosphohydrolase (EC 3.1.3.5), encoded by SUTH_RS06355. KEGG R00963.
- ATP + H+ + UMP → ADP + UDP in the cytosol. ATP:UMP phosphotransferase (EC 2.7.4.14, 2.7.4.22, 2.7.4.4), no gene assigned. KEGG R00158.
- H2O + S-Dihydroorotate ⇌ H+ + N-Carbamoyl-L-aspartate in the cytosol. (S)-Dihydroorotate amidohydrolase (EC 3.5.2.3), encoded by SUTH_RS01290 and SUTH_RS14465. KEGG R01993.
- H2O + CMP → Phosphate + Cytidine in the cytosol. Cytidine-5'-monophosphate phosphohydrolase (EC 3.1.3.5, 3.1.3.91), encoded by SUTH_RS06355. KEGG R00511.
- Uracil + ribose-5-phosphate → H2O + Pseudouridine 5'-phosphate in the cytosol. uracil hydro-lyase (adding D-ribose 5-phosphate;pseudouridine-5'-phosphate-forming) (EC 3.2.-.-, 4.2.1.70), encoded by (SUTH_RS07660 and SUTH_RS06460 and SUTH_RS07430) or (SUTH_RS13185 and SUTH_RS08485 and SUTH_RS07635). KEGG R01055.
- Uracil + PRPP → PPi + H+ + UMP in the cytosol. UMP:diphosphate phospho-alpha-D-ribosyltransferase (EC 2.4.2.9), encoded by SUTH_RS01280. KEGG R00966.
- H2O + 2 ATP + L-Glutamine + H2CO3 → 2 ADP + Phosphate + L-Glutamate + 2 H+ + Carbamoylphosphate in the cytosol. hydrogen-carbonate:L-glutamine amido-ligase (ADP-forming, carbamate-phosphorylating) (EC 6.3.5.5), encoded by SUTH_RS06655 and SUTH_RS06645. KEGG R00575.
- L-Aspartate + Carbamoylphosphate → Phosphate + H+ + N-Carbamoyl-L-aspartate in the cytosol. Carbamoyl-phosphate:L-aspartate carbamoyltransferase (EC 2.1.3.2), encoded by SUTH_RS01285. KEGG R01397.
- ATP + UDP ⇌ ADP + UTP in the cytosol. ATP:UDP phosphotransferase (EC 2.7.4.6), encoded by SUTH_RS05235. KEGG R00156.
- H2O + ATP + L-Glutamine + UTP → ADP + Phosphate + L-Glutamate + CTP + 2 H+ in the cytosol. UTP:L-glutamine amido-ligase (ADP-forming) (EC 6.3.4.2), encoded by SUTH_RS11735. KEGG R00573.
- ATP + NH3 + UTP ⇌ ADP + Phosphate + CTP + 2 H+ in the cytosol. UTP:ammonia ligase(ADP-forming) (EC 6.3.4.2), encoded by SUTH_RS11735. KEGG R00571.
- H2O + CTP + H+ → NH3 + UTP in the cytosol. CTP aminohydrolase (EC 3.5.4.13), encoded by SUTH_RS15830. KEGG R00568.
- ATP + CDP ⇌ ADP + CTP in the cytosol. ATP:CDP phosphotransferase (EC 2.7.4.6), encoded by SUTH_RS05235. KEGG R00570.
- CTP + trdrd → H2O + dCTP + trdox in the cytosol. 2'-Deoxyuridine 5'-triphosphate:oxydized-thioredoxin 2'-oxidoreductase (EC 1.17.4.2), no gene assigned. KEGG R02022.
- NADPH + H+ + trdox ⇌ NADP + trdrd in the cytosol. NADPH:oxidized-thioredoxin oxidoreductase (EC 1.6.4.5, 1.8.1.9), encoded by SUTH_RS04345 and SUTH_RS07300 and SUTH_RS05115. KEGG R02016.
- ATP + CMP + H+ → ADP + CDP in the cytosol. ATP:CMP phosphotransferase (EC 2.7.4.14, 2.7.4.25), no gene assigned. KEGG R00512.

Genes: SUTH_RS05235, SUTH_RS06355, SUTH_RS13410, SUTH_RS01125, SUTH_RS01290, SUTH_RS14465, SUTH_RS07660, SUTH_RS06460, SUTH_RS07430, SUTH_RS13185, SUTH_RS08485, SUTH_RS07635, SUTH_RS01280, SUTH_RS11735, SUTH_RS01285, SUTH_RS15830, SUTH_RS06655, SUTH_RS06645, SUTH_RS12090, SUTH_RS05345, SUTH_RS09200, SUTH_RS04345, SUTH_RS07300, SUTH_RS05115, SUTH_RS15765